# Biosynthesis of amino acids - Pseudomonas bijieensis
KEGG pathway pbz01230
Organism: Pseudomonas bijieensis (Prokaryotes > Bacteria > other Gammaproteobacteria > Pseudomonas)
Genes are placed on KEGG's reference pathway by orthology. The organism may not use every step.
Class: Pathway map

This map presents a modular architecture of the biosynthesis pathways of twenty amino acids, which may be viewed as consisting of the core part and its extensions. The core part is the KEGG module for conversion of three-carbon compounds from glyceraldehyde-3P to pyruvate, together with the pathways around serine and glycine. This KEGG module is the most conserved one in the KEGG MODULE database and is found in almost all the completely sequenced genomes. The extensions are the pathways containing the reaction modules RM001, RM033, RM032, and RM002 for biosynthesis of branched-chain amino acids (left) and basic amino acids (bottom), and the pathways for biosynthesis of histidine and aromatic amino acids (top right). It is interesting to note that the so-called essential amino acids that cannot be synthesized in human and other organisms generally appear in these extensions. Furthermore, the bottom extension of basic amino acids appears to be most divergent containing multiple pathways for lysine biosynthesis and multiple gene sets for arginine biosynthesis.

Lysine biosynthesis, succinyl-DAP pathway, aspartate => lysine (module M00016, complete in this genome)
1) L-Aspartate => 4-Phospho-L-aspartate. ATP + L-Aspartate <=> ADP + 4-Phospho-L-aspartate (R00480, EC 2.7.2.4). Catalysed by aspartate kinase: GN234_25420.
2) 4-Phospho-L-aspartate => L-Aspartate 4-semialdehyde. L-Aspartate 4-semialdehyde + Orthophosphate + NADP+ <=> 4-Phospho-L-aspartate + NADPH + H+ (R02291, EC 1.2.1.11). Catalysed by aspartate-semialdehyde dehydrogenase: asd (GN234_27915).
3) L-Aspartate 4-semialdehyde => (2S,4S)-4-Hydroxy-2,3,4,5-tetrahydrodipicolinate. L-Aspartate 4-semialdehyde + Pyruvate <=> (2S,4S)-4-Hydroxy-2,3,4,5-tetrahydrodipicolinate + H2O (R10147, EC 4.3.3.7). Catalysed by 4-hydroxy-tetrahydrodipicolinate synthase: GN234_11120, GN234_28825, GN234_28860.
4) (2S,4S)-4-Hydroxy-2,3,4,5-tetrahydrodipicolinate => 2,3,4,5-Tetrahydrodipicolinate. 2,3,4,5-Tetrahydrodipicolinate + NAD+ + H2O <=> (2S,4S)-4-Hydroxy-2,3,4,5-tetrahydrodipicolinate + NADH + H+ (R04198, EC 1.17.1.8). Catalysed by 4-hydroxy-tetrahydrodipicolinate reductase: dapB (GN234_14070). Alternatively: 2,3,4,5-Tetrahydrodipicolinate + NADP+ + H2O <=> (2S,4S)-4-Hydroxy-2,3,4,5-tetrahydrodipicolinate + NADPH + H+ (R04199, EC 1.17.1.8). Catalysed by 4-hydroxy-tetrahydrodipicolinate reductase: dapB.
5) 2,3,4,5-Tetrahydrodipicolinate => N-Succinyl-2-L-amino-6-oxoheptanedioate. Succinyl-CoA + 2,3,4,5-Tetrahydrodipicolinate + H2O <=> CoA + N-Succinyl-2-L-amino-6-oxoheptanedioate (R04365, EC 2.3.1.117). Catalysed by 2,3,4,5-tetrahydropyridine-2,6-dicarboxylate N-succinyltransferase: dapD (GN234_12655).
6) N-Succinyl-2-L-amino-6-oxoheptanedioate => N-Succinyl-LL-2,6-diaminoheptanedioate. N-Succinyl-LL-2,6-diaminoheptanedioate + 2-Oxoglutarate <=> N-Succinyl-2-L-amino-6-oxoheptanedioate + L-Glutamate (R04475, EC 2.6.1.17). Catalysed by acetylornithine/N-succinyldiaminopimelate aminotransferase: GN234_23700; N-succinyldiaminopimelate aminotransferase: GN234_03310, dapC (GN234_12630).
7) N-Succinyl-LL-2,6-diaminoheptanedioate => LL-2,6-Diaminoheptanedioate. N-Succinyl-LL-2,6-diaminoheptanedioate + H2O <=> Succinate + LL-2,6-Diaminoheptanedioate (R02734, EC 3.5.1.18). Catalysed by succinyl-diaminopimelate desuccinylase: dapE (GN234_12675).
8) LL-2,6-Diaminoheptanedioate <=> meso-2,6-Diaminoheptanedioate (R02735, EC 5.1.1.7). Catalysed by diaminopimelate epimerase: dapF (GN234_19295), dapF (GN234_27220), GN234_27735.
9) meso-2,6-Diaminoheptanedioate => L-Lysine. meso-2,6-Diaminoheptanedioate <=> L-Lysine + CO2 (R00451, EC 4.1.1.20). Catalysed by diaminopimelate decarboxylase: lysA (GN234_19300).

Methionine biosynthesis, aspartate => homoserine => methionine (module M00017, complete in this genome)
1) L-Aspartate => 4-Phospho-L-aspartate. Reaction R00480 (GN234_25420), as in step 1 of module M00016.
2) 4-Phospho-L-aspartate => L-Aspartate 4-semialdehyde. Reaction R02291 (asd), as in step 2 of module M00016.
3) L-Aspartate 4-semialdehyde => L-Homoserine. L-Homoserine + NAD+ <=> L-Aspartate 4-semialdehyde + NADH + H+ (R01773, EC 1.1.1.3). Catalysed by homoserine dehydrogenase: GN234_12955, GN234_21895. Alternatively: L-Homoserine + NADP+ <=> L-Aspartate 4-semialdehyde + NADPH + H+ (R01775, EC 1.1.1.3). Catalysed by homoserine dehydrogenase: GN234_12955, GN234_21895.
4) L-Homoserine => O-Succinyl-L-homoserine. Succinyl-CoA + L-Homoserine <=> CoA + O-Succinyl-L-homoserine (R01777, EC 2.3.1.46). Catalysed by homoserine O-acetyltransferase/O-succinyltransferase: GN234_20145.
5) O-Succinyl-L-homoserine => L-Cystathionine. O-Succinyl-L-homoserine + L-Cysteine <=> L-Cystathionine + Succinate (R03260, EC 2.5.1.48). Catalysed by cystathionine gamma-synthase: GN234_21870.
6) From the product of step 3: L-Homoserine => O-Phospho-L-homoserine. ATP + L-Homoserine <=> ADP + O-Phospho-L-homoserine (R01771, EC 2.7.1.39). Catalysed by phosphoserine / homoserine phosphotransferase: thrH (GN234_27355); homoserine kinase type II: GN234_18180.
7) O-Phospho-L-homoserine => L-Cystathionine. Reaction R13363. No gene is listed for this step.
8) L-Cystathionine => L-Homocysteine. L-Cystathionine + H2O <=> L-Homocysteine + Ammonia + Pyruvate (R01286, EC 4.4.1.13). Catalysed by cysteine-S-conjugate beta-lyase: metC (GN234_01600); cysteine-S-conjugate beta-lyase: GN234_03395.
9) L-Homocysteine => L-Methionine. 5-Methyltetrahydrofolate + L-Homocysteine <=> Tetrahydrofolate + L-Methionine (R00946, EC 2.1.1.13). Catalysed by 5-methyltetrahydrofolate--homocysteine methyltransferase: metH (GN234_07355). Alternatively: 5-Methyltetrahydropteroyltri-L-glutamate + L-Homocysteine <=> Tetrahydropteroyltri-L-glutamate + L-Methionine (R04405, EC 2.1.1.14). Catalysed by 5-methyltetrahydropteroyltriglutamate--homocysteine methyltransferase: metE (GN234_24455).

Histidine biosynthesis, PRPP => histidine (module M00026, complete in this genome)
1) 5-Phospho-alpha-D-ribose 1-diphosphate => 1-(5-Phospho-D-ribosyl)-ATP. 1-(5-Phospho-D-ribosyl)-ATP + Diphosphate <=> ATP + 5-Phospho-alpha-D-ribose 1-diphosphate (R01071, EC 2.4.2.17). Catalysed by ATP phosphoribosyltransferase: GN234_13535; ATP phosphoribosyltransferase regulatory subunit: GN234_15315.
2) 1-(5-Phospho-D-ribosyl)-ATP => Phosphoribosyl-AMP. 1-(5-Phospho-D-ribosyl)-ATP + H2O <=> Phosphoribosyl-AMP + Diphosphate (R04035, EC 3.6.1.31). Catalysed by phosphoribosyl-ATP pyrophosphohydrolase: GN234_16120.
3) Phosphoribosyl-AMP => 5-(5-Phospho-D-ribosylaminoformimino)-1-(5-phosphoribosyl)-imidazole-4-carboxamide. Phosphoribosyl-AMP + H2O <=> 5-(5-Phospho-D-ribosylaminoformimino)-1-(5-phosphoribosyl)-imidazole-4-carboxamide (R04037, EC 3.5.4.19). Catalysed by phosphoribosyl-AMP cyclohydrolase: hisI (GN234_16115).
4) 5-(5-Phospho-D-ribosylaminoformimino)-1-(5-phosphoribosyl)-imidazole-4-carboxamide <=> N-(5'-Phospho-D-1'-ribulosylformimino)-5-amino-1-(5''-phospho-D-ribosyl)-4-imidazolecarboxamide (R04640, EC 5.3.1.16). Catalysed by phosphoribosylformimino-5-aminoimidazole carboxamide ribotide isomerase: hisA (GN234_16395).
5) N-(5'-Phospho-D-1'-ribulosylformimino)-5-amino-1-(5''-phospho-D-ribosyl)-4-imidazolecarboxamide => D-erythro-1-(Imidazol-4-yl)glycerol 3-phosphate. N-(5'-Phospho-D-1'-ribulosylformimino)-5-amino-1-(5''-phospho-D-ribosyl)-4-imidazolecarboxamide + L-Glutamine <=> D-erythro-1-(Imidazol-4-yl)glycerol 3-phosphate + 1-(5'-Phosphoribosyl)-5-amino-4-imidazolecarboxamide + L-Glutamate (R04558, EC 4.3.2.10). Catalysed by imidazole glycerol-phosphate synthase subunit HisF: hisF (GN234_16390); imidazole glycerol-phosphate synthase subunit HisH: hisH (GN234_16405).
6) D-erythro-1-(Imidazol-4-yl)glycerol 3-phosphate => 3-(Imidazol-4-yl)-2-oxopropyl phosphate. D-erythro-1-(Imidazol-4-yl)glycerol 3-phosphate <=> 3-(Imidazol-4-yl)-2-oxopropyl phosphate + H2O (R03457, EC 4.2.1.19). Catalysed by imidazoleglycerol-phosphate dehydratase: hisB (GN234_16410).
7) 3-(Imidazol-4-yl)-2-oxopropyl phosphate => L-Histidinol phosphate. L-Histidinol phosphate + 2-Oxoglutarate <=> 3-(Imidazol-4-yl)-2-oxopropyl phosphate + L-Glutamate (R03243, EC 2.6.1.9). Catalysed by histidinol-phosphate aminotransferase: GN234_09965, GN234_13525.
8) L-Histidinol phosphate => L-Histidinol. L-Histidinol phosphate + H2O <=> L-Histidinol + Orthophosphate (R03013, EC 3.1.3.15). Catalysed by histidinol-phosphatase: GN234_16915, GN234_26035.
9) L-Histidinol => L-Histidinal. L-Histidinol + NAD+ <=> L-Histidinal + NADH + H+ (R03012, EC 1.1.1.23). Catalysed by histidinol dehydrogenase: hisD (GN234_13530).
10) L-Histidinal => L-Histidine. L-Histidinal + H2O + NAD+ <=> L-Histidine + NADH + H+ (R01163, EC 1.1.1.23). Catalysed by histidinol dehydrogenase: hisD.

Shikimate pathway, phosphoenolpyruvate + erythrose-4P => chorismate (module M00022, complete in this genome)
1) Phosphoenolpyruvate + D-Erythrose 4-phosphate => 2-Dehydro-3-deoxy-D-arabino-heptonate 7-phosphate. Phosphoenolpyruvate + D-Erythrose 4-phosphate + H2O <=> 2-Dehydro-3-deoxy-D-arabino-heptonate 7-phosphate + Orthophosphate (R01826, EC 2.5.1.54). Catalysed by 3-deoxy-7-phosphoheptulonate synthase: GN234_07185, GN234_09615, GN234_09695.
2) 2-Dehydro-3-deoxy-D-arabino-heptonate 7-phosphate => 3-Dehydroquinate. 2-Dehydro-3-deoxy-D-arabino-heptonate 7-phosphate <=> 3-Dehydroquinate + Orthophosphate (R03083, EC 4.2.3.4). Catalysed by 3-dehydroquinate synthase: GN234_01250, aroB (GN234_15980).
3) 3-Dehydroquinate => 3-Dehydroshikimate. 3-Dehydroquinate <=> 3-Dehydroshikimate + H2O (R03084, EC 4.2.1.10). Catalysed by 3-dehydroquinate dehydratase II: aroQ (GN234_14840), aroQ (GN234_22360).
4) 3-Dehydroshikimate => Shikimate. Shikimate + NADP+ <=> 3-Dehydroshikimate + NADPH + H+ (R02413, EC 1.1.1.25). Catalysed by shikimate dehydrogenase: GN234_08250, aroE (GN234_18015).
5) Shikimate => Shikimate 3-phosphate. ATP + Shikimate <=> ADP + Shikimate 3-phosphate (R02412, EC 2.7.1.71). Catalysed by shikimate kinase: aroK (GN234_15985).
6) Shikimate 3-phosphate => 5-O-(1-Carboxyvinyl)-3-phosphoshikimate. Phosphoenolpyruvate + Shikimate 3-phosphate <=> Orthophosphate + 5-O-(1-Carboxyvinyl)-3-phosphoshikimate (R03460, EC 2.5.1.19). Catalysed by cyclohexadieny/prephenate dehydrogenase / 3-phosphoshikimate 1-carboxyvinyltransferase: GN234_09960.
7) 5-O-(1-Carboxyvinyl)-3-phosphoshikimate => Chorismate. 5-O-(1-Carboxyvinyl)-3-phosphoshikimate <=> Chorismate + Orthophosphate (R01714, EC 4.2.3.5). Catalysed by chorismate synthase: aroC (GN234_26220).

Tryptophan biosynthesis, chorismate => tryptophan (module M00023, complete in this genome)
1) Chorismate => Anthranilate. Chorismate + Ammonia <=> Anthranilate + Pyruvate + H2O (R00985, EC 4.1.3.27). Catalysed by anthranilate synthase component I: GN234_00305, GN234_21165; anthranilate synthase component II: GN234_00300, GN234_21175. Alternatively: Chorismate + L-Glutamine <=> Anthranilate + Pyruvate + L-Glutamate (R00986, EC 4.1.3.27). Catalysed by anthranilate synthase component I: GN234_00305, GN234_21165; anthranilate synthase component II: GN234_00300, GN234_21175.
2) Anthranilate => N-(5-Phospho-D-ribosyl)anthranilate. N-(5-Phospho-D-ribosyl)anthranilate + Diphosphate <=> Anthranilate + 5-Phospho-alpha-D-ribose 1-diphosphate (R01073, EC 2.4.2.18). Catalysed by anthranilate phosphoribosyltransferase: trpD (GN234_21180).
3) N-(5-Phospho-D-ribosyl)anthranilate <=> 1-(2-Carboxyphenylamino)-1-deoxy-D-ribulose 5-phosphate (R03509, EC 5.3.1.24). Catalysed by phosphoribosylanthranilate isomerase: GN234_27935.
4) 1-(2-Carboxyphenylamino)-1-deoxy-D-ribulose 5-phosphate => Indoleglycerol phosphate. 1-(2-Carboxyphenylamino)-1-deoxy-D-ribulose 5-phosphate <=> Indoleglycerol phosphate + CO2 + H2O (R03508, EC 4.1.1.48). Catalysed by indole-3-glycerol phosphate synthase: trpC (GN234_21185).
5) Indoleglycerol phosphate => L-Tryptophan. L-Serine + Indoleglycerol phosphate <=> L-Tryptophan + D-Glyceraldehyde 3-phosphate + H2O (R02722, EC 4.2.1.20). Catalysed by tryptophan synthase alpha chain: GN234_17475; tryptophan synthase beta chain: trpB (GN234_17480).

Ornithine biosynthesis, glutamate => ornithine (module M00028, complete in this genome)
1) L-Glutamate => N-Acetyl-L-glutamate. Acetyl-CoA + L-Glutamate <=> CoA + N-Acetyl-L-glutamate (R00259, EC 2.3.1.1). Catalysed by glutamate N-acetyltransferase / amino-acid N-acetyltransferase: argJ (GN234_24670); amino-acid N-acetyltransferase: argA (GN234_19655).
2) N-Acetyl-L-glutamate => N-Acetyl-L-glutamate 5-phosphate. ATP + N-Acetyl-L-glutamate <=> ADP + N-Acetyl-L-glutamate 5-phosphate (R02649, EC 2.7.2.8). Catalysed by acetylglutamate kinase: argB (GN234_19070).
3) N-Acetyl-L-glutamate 5-phosphate => N-Acetyl-L-glutamate 5-semialdehyde. N-Acetyl-L-glutamate 5-semialdehyde + Orthophosphate + NADP+ <=> N-Acetyl-L-glutamate 5-phosphate + NADPH + H+ (R03443, EC 1.2.1.38). Catalysed by N-acetyl-gamma-glutamyl-phosphate reductase: GN234_21235.
4) N-Acetyl-L-glutamate 5-semialdehyde => N-Acetylornithine. N-Acetylornithine + 2-Oxoglutarate <=> N-Acetyl-L-glutamate 5-semialdehyde + L-Glutamate (R02283, EC 2.6.1.11). Catalysed by acetylornithine/N-succinyldiaminopimelate aminotransferase: GN234_23700.
5) N-Acetylornithine => L-Ornithine. N-Acetylornithine + H2O <=> Acetate + L-Ornithine (R00669, EC 3.5.1.16). Catalysed by acetylornithine deacetylase: argE (GN234_03285), argE (GN234_04690), argE (GN234_19650), argE (GN234_29455). Alternatively: N-Acetylornithine + L-Glutamate <=> L-Ornithine + N-Acetyl-L-glutamate (R02282, EC 2.3.1.35). Catalysed by glutamate N-acetyltransferase / amino-acid N-acetyltransferase: argJ.

Glycolysis, core module involving three-carbon compounds (module M00002, complete in this genome)
1) Glycerone phosphate <=> D-Glyceraldehyde 3-phosphate. D-Glyceraldehyde 3-phosphate <=> Glycerone phosphate (R01015, EC 5.3.1.1). Catalysed by triosephosphate isomerase (TIM): GN234_14020.
2) D-Glyceraldehyde 3-phosphate <=> 3-Phospho-D-glyceroyl phosphate. D-Glyceraldehyde 3-phosphate + Orthophosphate + NAD+ <=> 3-Phospho-D-glyceroyl phosphate + NADH + H+ (R01061, EC 1.2.1.12). Catalysed by glyceraldehyde 3-phosphate dehydrogenase (phosphorylating): GN234_08740, gap (GN234_11860).
3) 3-Phospho-D-glyceroyl phosphate <=> 3-Phospho-D-glycerate. ATP + 3-Phospho-D-glycerate <=> ADP + 3-Phospho-D-glyceroyl phosphate (R01512, EC 2.7.2.3). Catalysed by phosphoglycerate kinase: GN234_20460.
4) 3-Phospho-D-glycerate <=> 2-Phospho-D-glycerate. 2-Phospho-D-glycerate <=> 3-Phospho-D-glycerate (R01518, EC 5.4.2.12). Catalysed by 2,3-bisphosphoglycerate-independent phosphoglycerate mutase: GN234_16365.
5) 2-Phospho-D-glycerate <=> Phosphoenolpyruvate. 2-Phospho-D-glycerate <=> Phosphoenolpyruvate + H2O (R00658, EC 4.2.1.11). Catalysed by enolase 1/2/3: eno (GN234_12515).
6) Phosphoenolpyruvate => Pyruvate. ATP + Pyruvate <=> ADP + Phosphoenolpyruvate (R00200, EC 2.7.1.40). Catalysed by pyruvate kinase: pyk (GN234_24565), pyk (GN234_26280).

Pentose phosphate pathway, non-oxidative phase, fructose-6P => ribose-5P (module M00007, complete in this genome)
1) D-Fructose 6-phosphate + D-Glyceraldehyde 3-phosphate <=> D-Erythrose 4-phosphate + D-Xylulose 5-phosphate (R01067, EC 2.2.1.1). Catalysed by transketolase: GN234_03725, GN234_03730, tkt (GN234_20450).
2) D-Erythrose 4-phosphate + D-Fructose 6-phosphate <=> Sedoheptulose 7-phosphate + D-Glyceraldehyde 3-phosphate. Sedoheptulose 7-phosphate + D-Glyceraldehyde 3-phosphate <=> D-Erythrose 4-phosphate + D-Fructose 6-phosphate (R08575, EC 2.2.1.2). Catalysed by transaldolase: tal (GN234_08650).
3) Sedoheptulose 7-phosphate + D-Glyceraldehyde 3-phosphate <=> D-Ribose 5-phosphate + D-Xylulose 5-phosphate (R01641, EC 2.2.1.1). Catalysed by transketolase: GN234_03725, GN234_03730, tkt.
4) D-Xylulose 5-phosphate <=> D-Ribulose 5-phosphate. D-Ribulose 5-phosphate <=> D-Xylulose 5-phosphate (R01529, EC 5.1.3.1). Catalysed by ribulose-phosphate 3-epimerase: rpe (GN234_21155).
5) D-Ribulose 5-phosphate <=> D-Ribose 5-phosphate. D-Ribose 5-phosphate <=> D-Ribulose 5-phosphate (R01056, EC 5.3.1.6). Catalysed by ribose 5-phosphate isomerase A: rpiA (GN234_16900).

Serine biosynthesis, glycerate-3P => serine (module M00020, complete in this genome)
1) 3-Phospho-D-glycerate <=> 3-Phosphonooxypyruvate. 3-Phospho-D-glycerate + NAD+ <=> 3-Phosphonooxypyruvate + NADH + H+ (R01513, EC 1.1.1.95). Catalysed by D-3-phosphoglycerate dehydrogenase / 2-oxoglutarate reductase: serA (GN234_16875).
2) 3-Phosphonooxypyruvate <=> O-Phospho-L-serine. O-Phospho-L-serine + 2-Oxoglutarate <=> 3-Phosphonooxypyruvate + L-Glutamate (R04173, EC 2.6.1.52). Catalysed by phosphoserine aminotransferase: serC (GN234_09975).
3) O-Phospho-L-serine => L-Serine. O-Phospho-L-serine + H2O <=> L-Serine + Orthophosphate (R00582, EC 3.1.3.3). Catalysed by phosphoserine phosphatase: serB (GN234_15415); phosphoserine / homoserine phosphotransferase: thrH.

Phenylalanine biosynthesis, chorismate => phenylpyruvate => phenylalanine (module M00024, complete in this genome)
1) Chorismate <=> Prephenate (R01715, EC 5.4.99.5). Catalysed by chorismate mutase: GN234_16315; chorismate mutase / prephenate dehydratase: pheA (GN234_09970).
2) Prephenate => Phenylpyruvate. Prephenate <=> Phenylpyruvate + H2O + CO2 (R01373, EC 4.2.1.51, 4.2.1.91). Catalysed by cyclohexadienyl dehydratase: GN234_04470; chorismate mutase / prephenate dehydratase: pheA.
3) Phenylpyruvate => L-Phenylalanine. L-Phenylalanine + 2-Oxoglutarate <=> Phenylpyruvate + L-Glutamate (R00694, EC 2.6.1.1, 2.6.1.57, 2.6.1.9). Catalysed by aspartate aminotransferase: GN234_01575; aspartate aminotransferase: GN234_10540; histidinol-phosphate aminotransferase: GN234_09965, GN234_13525; aromatic-amino-acid transaminase: GN234_27825.

Tyrosine biosynthesis, chorismate => arogenate => tyrosine (module M00040, complete in this genome)
1) Chorismate => Prephenate. Reaction R01715 (GN234_16315, pheA), as in step 1 of module M00024.
2) Prephenate => L-Arogenate. Oxaloacetate + L-Arogenate <=> L-Aspartate + Prephenate (R01731, EC 2.6.1.57). Catalysed by aromatic-amino-acid transaminase: GN234_27825.
3) L-Arogenate => L-Tyrosine. L-Arogenate + NAD+ <=> L-Tyrosine + CO2 + NADH + H+ (R00732, EC 1.3.1.43). Catalysed by cyclohexadieny/prephenate dehydrogenase / 3-phosphoshikimate 1-carboxyvinyltransferase: GN234_09960.

Citrate cycle, first carbon oxidation, oxaloacetate => 2-oxoglutarate (module M00010, complete in this genome)
1) Oxaloacetate + Acetyl-CoA => Citrate. Citrate + CoA <=> Acetyl-CoA + H2O + Oxaloacetate (R00351, EC 2.3.3.1, 2.3.3.5). Catalysed by citrate synthase: gltA (GN234_26355); 2-methylcitrate synthase: prpC (GN234_27390).
2) Citrate => Isocitrate. Citrate <=> cis-Aconitate + H2O (R01325, EC 4.2.1.3). Catalysed by aconitate hydratase: acnA (GN234_08860); aconitate hydratase 2 / 2-methylisocitrate dehydratase: acnB (GN234_05690). Then: Isocitrate <=> cis-Aconitate + H2O (R01900, EC 4.2.1.3). Catalysed by aconitate hydratase: acnA; aconitate hydratase 2 / 2-methylisocitrate dehydratase: acnB. Alternatively: Citrate <=> Isocitrate (R01324, EC 4.2.1.3). Catalysed by aconitate hydratase: acnA; aconitate hydratase 2 / 2-methylisocitrate dehydratase: acnB.
3) Isocitrate => 2-Oxoglutarate. Isocitrate + NADP+ <=> Oxalosuccinate + NADPH + H+ (R01899, EC 1.1.1.42). Catalysed by isocitrate dehydrogenase: icd (GN234_29110). Then: Oxalosuccinate <=> 2-Oxoglutarate + CO2 (R00268, EC 1.1.1.42). Catalysed by isocitrate dehydrogenase: icd. Alternatively: Isocitrate + NADP+ <=> 2-Oxoglutarate + CO2 + NADPH + H+ (R00267, EC 1.1.1.42). Catalysed by isocitrate dehydrogenase: icd.

Proline biosynthesis, glutamate => proline (module M00015, complete in this genome)
1) L-Glutamate => L-Glutamyl 5-phosphate. ATP + L-Glutamate <=> ADP + L-Glutamyl 5-phosphate (R00239, EC 2.7.2.11). Catalysed by glutamate 5-kinase: GN234_22585.
2) L-Glutamyl 5-phosphate => L-Glutamate 5-semialdehyde. L-Glutamate 5-semialdehyde + Orthophosphate + NADP+ <=> L-Glutamyl 5-phosphate + NADPH + H+ (R03313, EC 1.2.1.41). Catalysed by glutamate-5-semialdehyde dehydrogenase: GN234_22045.
3) L-Glutamate 5-semialdehyde => (S)-1-Pyrroline-5-carboxylate. L-Glutamate 5-semialdehyde <=> (S)-1-Pyrroline-5-carboxylate + H2O (R03314). Non-enzymatic.
4) (S)-1-Pyrroline-5-carboxylate => L-Proline. L-Proline + NADP+ <=> (S)-1-Pyrroline-5-carboxylate + NADPH + H+ (R01251, EC 1.5.1.2). Catalysed by pyrroline-5-carboxylate reductase: GN234_20160, GN234_28750.

Arginine biosynthesis, ornithine => arginine (module M00844, complete in this genome)
1) Carbamoyl phosphate + L-Ornithine => L-Citrulline. Carbamoyl phosphate + L-Ornithine <=> Orthophosphate + L-Citrulline (R01398, EC 2.1.3.3). Catalysed by ornithine carbamoyltransferase: GN234_11910, argF (GN234_24975).
2) L-Citrulline + L-Aspartate => N-(L-Arginino)succinate. ATP + L-Citrulline + L-Aspartate <=> AMP + Diphosphate + N-(L-Arginino)succinate (R01954, EC 6.3.4.5). Catalysed by argininosuccinate synthase: GN234_25025.
3) N-(L-Arginino)succinate => L-Arginine + Fumarate. N-(L-Arginino)succinate <=> Fumarate + L-Arginine (R01086, EC 4.3.2.1). Catalysed by argininosuccinate lyase: argH (GN234_19345).

Cysteine biosynthesis, serine => cysteine (module M00021, complete in this genome)
1) L-Serine => O-Acetyl-L-serine. L-Serine + Acetyl-CoA <=> O-Acetyl-L-serine + CoA (R00586, EC 2.3.1.30). Catalysed by serine O-acetyltransferase: cysE (GN234_13215).
2) O-Acetyl-L-serine + Hydrogen sulfide => L-Cysteine. O-Acetyl-L-serine + Hydrogen sulfide <=> L-Cysteine + Acetate (R00897, EC 2.5.1.47). Catalysed by cysteine synthase: cysK (GN234_10880).

Valine/isoleucine biosynthesis, pyruvate => valine / 2-oxobutanoate => isoleucine (module M00019, partly present)
1) Pyruvate => (S)-2-Acetolactate. (S)-2-Acetolactate + CO2 <=> 2 Pyruvate (R00226, EC 2.2.1.6). Catalysed by acetolactate synthase I/II/III large subunit: GN234_00620, GN234_10440, GN234_22945, GN234_24470; acetolactate synthase I/III small subunit: ilvN (GN234_22950).
2) (S)-2-Acetolactate <=> 3-Hydroxy-3-methyl-2-oxobutanoic acid (R05071, EC 1.1.1.86). Catalysed by ketol-acid reductoisomerase: ilvC (GN234_22955).
3) 3-Hydroxy-3-methyl-2-oxobutanoic acid => (R)-2,3-Dihydroxy-3-methylbutanoate. (R)-2,3-Dihydroxy-3-methylbutanoate + NADP+ <=> 3-Hydroxy-3-methyl-2-oxobutanoic acid + NADPH + H+ (R04440, EC 1.1.1.86). Catalysed by ketol-acid reductoisomerase: ilvC.
  Alternative to steps 2-3: (S)-2-Acetolactate => (R)-2,3-Dihydroxy-3-methylbutanoate. (R)-2,3-Dihydroxy-3-methylbutanoate + NADP+ <=> (S)-2-Acetolactate + NADPH + H+ (R04439, EC 1.1.1.86). Catalysed by ketol-acid reductoisomerase: ilvC.
4) (R)-2,3-Dihydroxy-3-methylbutanoate => 3-Methyl-2-oxobutanoic acid. (R)-2,3-Dihydroxy-3-methylbutanoate <=> 3-Methyl-2-oxobutanoic acid + H2O (R04441, EC 4.2.1.9). Catalysed by dihydroxy-acid dehydratase: GN234_07050, ilvD (GN234_19990).
5) 3-Methyl-2-oxobutanoic acid <=> L-Valine. Reaction R01214. No gene is listed for this step.
6) New starting compound: 2-Oxobutanoate => (S)-2-Aceto-2-hydroxybutanoate. Pyruvate + 2-Oxobutanoate <=> (S)-2-Aceto-2-hydroxybutanoate + CO2 (R08648, EC 2.2.1.6). Catalysed by acetolactate synthase I/II/III large subunit: GN234_00620, GN234_10440, GN234_22945, GN234_24470; acetolactate synthase I/III small subunit: ilvN.
7) (S)-2-Aceto-2-hydroxybutanoate <=> (R)-3-Hydroxy-3-methyl-2-oxopentanoate (R05069, EC 1.1.1.86). Catalysed by ketol-acid reductoisomerase: ilvC.
8) (R)-3-Hydroxy-3-methyl-2-oxopentanoate => (R)-2,3-Dihydroxy-3-methylpentanoate. (R)-2,3-Dihydroxy-3-methylpentanoate + NADP+ <=> (R)-3-Hydroxy-3-methyl-2-oxopentanoate + NADPH + H+ (R05068, EC 1.1.1.86). Catalysed by ketol-acid reductoisomerase: ilvC.
9) (R)-2,3-Dihydroxy-3-methylpentanoate => (S)-3-Methyl-2-oxopentanoic acid. (R)-2,3-Dihydroxy-3-methylpentanoate <=> (S)-3-Methyl-2-oxopentanoic acid + H2O (R05070, EC 4.2.1.9). Catalysed by dihydroxy-acid dehydratase: GN234_07050, ilvD.
10) (S)-3-Methyl-2-oxopentanoic acid <=> L-Isoleucine. Reaction R02199. No gene is listed for this step.

Tyrosine biosynthesis, chorismate => HPP => tyrosine (module M00025, partly present)
1) Chorismate => Prephenate. Reaction R01715 (GN234_16315, pheA), as in step 1 of module M00024.
2) Prephenate => 3-(4-Hydroxyphenyl)pyruvate. Prephenate + NAD+ <=> 3-(4-Hydroxyphenyl)pyruvate + CO2 + NADH + H+ (R01728, EC 1.3.1.12). Catalysed by cyclohexadieny/prephenate dehydrogenase / 3-phosphoshikimate 1-carboxyvinyltransferase: GN234_09960.
3) 3-(4-Hydroxyphenyl)pyruvate => L-Tyrosine. L-Tyrosine + 2-Oxoglutarate <=> 3-(4-Hydroxyphenyl)pyruvate + L-Glutamate (R00734, EC 2.6.1.1, 2.6.1.57, 2.6.1.9). Catalysed by aspartate aminotransferase: GN234_01575; aspartate aminotransferase: GN234_10540; histidinol-phosphate aminotransferase: GN234_09965, GN234_13525; aromatic-amino-acid transaminase: GN234_27825.

Isoleucine biosynthesis, pyruvate => 2-oxobutanoate (module M00535, partly present)
1) Pyruvate => (R)-2-Methylmalate. Reaction R07399. No gene is listed for this step.
2) (R)-2-Methylmalate => 2-Methylmaleate. (R)-2-Methylmalate <=> 2-Methylmaleate + H2O (R03896, EC 4.2.1.35). Catalysed by 3-isopropylmalate/(R)-2-methylmalate dehydratase large subunit: leuC (GN234_27895); 3-isopropylmalate/(R)-2-methylmalate dehydratase small subunit: leuD (GN234_27900).
3) 2-Methylmaleate => D-erythro-3-Methylmalate. 2-Methylmaleate + H2O <=> D-erythro-3-Methylmalate (R03898, EC 4.2.1.35). Catalysed by 3-isopropylmalate/(R)-2-methylmalate dehydratase large subunit: leuC; 3-isopropylmalate/(R)-2-methylmalate dehydratase small subunit: leuD.
4) D-erythro-3-Methylmalate => 2-Oxobutanoate. 2-Oxobutanoate + CO2 + NADH + H+ <=> D-erythro-3-Methylmalate + NAD+ (R00994, EC 1.1.1.85). Catalysed by 3-isopropylmalate dehydrogenase: leuB (GN234_27910).

Further reactions
  N-Acetyl-L-citrulline => L-Citrulline. N-Acetyl-L-citrulline + H2O <=> Acetate + L-Citrulline (R09107, EC 3.5.1.16). Catalysed by acetylornithine deacetylase: argE.
  L-Threonine => 2-Oxobutanoate. L-Threonine <=> 2-Oxobutanoate + Ammonia (R00996, EC 4.3.1.19). Catalysed by threonine dehydratase: GN234_01260, ilvA (GN234_04035), ilvA (GN234_16905).
  L-Methionine => S-Adenosyl-L-methionine. Orthophosphate + Diphosphate + S-Adenosyl-L-methionine <=> ATP + L-Methionine + H2O (R00177, EC 2.5.1.6). Catalysed by S-adenosylmethionine synthetase: GN234_20440.
  O-Phospho-L-homoserine => L-Threonine. O-Phospho-L-homoserine + H2O <=> L-Threonine + Orthophosphate (R01466, EC 4.2.3.1). Catalysed by threonine synthase: GN234_12950, GN234_21885, thrC (GN234_23550).
  D-Fructose 1,6-bisphosphate <=> D-Glyceraldehyde 3-phosphate. D-Fructose 1,6-bisphosphate <=> Glycerone phosphate + D-Glyceraldehyde 3-phosphate (R01068, EC 4.1.2.13). Catalysed by fructose-bisphosphate aldolase, class II: fba (GN234_20475).
  L-Arogenate => L-Phenylalanine. L-Arogenate <=> L-Phenylalanine + H2O + CO2 (R00691, EC 4.2.1.51, 4.2.1.91). Catalysed by cyclohexadienyl dehydratase: GN234_04470; chorismate mutase / prephenate dehydratase: pheA.
  D-Ribose 5-phosphate => 5-Phospho-alpha-D-ribose 1-diphosphate. ATP + D-Ribose 5-phosphate <=> AMP + 5-Phospho-alpha-D-ribose 1-diphosphate (R01049, EC 2.7.6.1). Catalysed by ribose-phosphate pyrophosphokinase: GN234_23160.
  L-Aspartate 4-semialdehyde => L-2,4-Diaminobutanoate. L-Glutamate + L-Aspartate 4-semialdehyde <=> 2-Oxoglutarate + L-2,4-Diaminobutanoate (R06977, EC 2.6.1.76). Catalysed by diaminobutyrate-2-oxoglutarate transaminase: GN234_00925, GN234_09340.
  Pyruvate => Oxaloacetate. ATP + Pyruvate + HCO3- <=> ADP + Orthophosphate + Oxaloacetate (R00344, EC 6.4.1.1). Catalysed by pyruvate carboxylase subunit A: GN234_17800; pyruvate carboxylase subunit B: oadA (GN234_17795).
  3-Methyl-2-oxobutanoic acid => alpha-Isopropylmalate. alpha-Isopropylmalate + CoA <=> Acetyl-CoA + 3-Methyl-2-oxobutanoic acid + H2O (R01213, EC 2.3.3.13). Catalysed by 2-isopropylmalate synthase: leuA (GN234_13110).
  alpha-Isopropylmalate => (2R,3S)-3-Isopropylmalate. (2R,3S)-3-Isopropylmalate <=> alpha-Isopropylmalate (R10170, EC 4.2.1.33). Catalysed by 3-isopropylmalate/(R)-2-methylmalate dehydratase large subunit: leuC; 3-isopropylmalate/(R)-2-methylmalate dehydratase small subunit: leuD.
  (2R,3S)-3-Isopropylmalate => 4-Methyl-2-oxopentanoate. (2R,3S)-3-Isopropylmalate + NAD+ <=> 4-Methyl-2-oxopentanoate + CO2 + NADH + H+ (R10052, EC 1.1.1.85). Catalysed by 3-isopropylmalate dehydrogenase: leuB.
  L-Aspartate <=> Oxaloacetate. L-Aspartate + 2-Oxoglutarate <=> Oxaloacetate + L-Glutamate (R00355, EC 2.6.1.1). Catalysed by aspartate aminotransferase: GN234_01575; aspartate aminotransferase: GN234_10540.
  L-Aspartate => L-Asparagine. ATP + L-Aspartate + L-Glutamine + H2O <=> AMP + Diphosphate + L-Asparagine + L-Glutamate (R00578, EC 6.3.5.4). Catalysed by asparagine synthase (glutamine-hydrolysing): GN234_10080.
  L-Glutamate => L-Glutamine. ATP + L-Glutamate + Ammonia <=> ADP + Orthophosphate + L-Glutamine (R00253, EC 6.3.1.2). Catalysed by glutamine synthetase: glnT (GN234_06180), GN234_07935, GN234_11025, glnA (GN234_16310), GN234_19715, GN234_19725, GN234_25530.
  L-Glutamine => L-Glutamate. 2 L-Glutamate + NADP+ <=> L-Glutamine + 2-Oxoglutarate + NADPH + H+ (R00114, EC 1.4.1.13). Catalysed by glutamate synthase (NADPH) large chain: gltB (GN234_15970); glutamate synthase (NADPH) small chain: GN234_15965.
  L-Threonine <=> Glycine. L-Threonine <=> Glycine + Acetaldehyde (R00751, EC 4.1.2.48). Catalysed by threonine aldolase: GN234_20705, ltaE (GN234_25410).
  Glycine <=> L-Serine. 5,10-Methylenetetrahydrofolate + Glycine + H2O <=> Tetrahydrofolate + L-Serine (R00945, EC 2.1.2.1). Catalysed by glycine hydroxymethyltransferase: GN234_20715, GN234_22495, GN234_23545.
  L-Serine => Pyruvate. L-Serine <=> Pyruvate + Ammonia (R00220, EC 4.3.1.17, 4.3.1.19). Catalysed by L-serine dehydratase: GN234_20590, GN234_24870; threonine dehydratase: GN234_01260, ilvA.
  2-Oxoglutarate <=> L-Glutamate. L-Alanine + 2-Oxoglutarate <=> Pyruvate + L-Glutamate (R00258, EC 2.6.1.2). Catalysed by alanine-synthesizing transaminase: GN234_09585.
  (S)-1-Pyrroline-5-carboxylate => L-Proline. L-Proline + NAD+ <=> (S)-1-Pyrroline-5-carboxylate + NADH + H+ (R01248, EC 1.5.1.2). Catalysed by pyrroline-5-carboxylate reductase: GN234_20160, GN234_28750.
  O-Phospho-L-serine => L-Cysteine. O-Phospho-L-serine + Hydrogen sulfide <=> L-Cysteine + Orthophosphate (R07274, EC 2.5.1.47). Catalysed by cysteine synthase: cysK.
  L-Phenylalanine => L-Tyrosine. Tetrahydrobiopterin + L-Phenylalanine + Oxygen <=> Dihydrobiopterin + L-Tyrosine + H2O (R01795, EC 1.14.16.1). Catalysed by phenylalanine-4-hydroxylase: GN234_10530.
  O-Acetyl-L-serine => S-Sulfo-L-cysteine. O-Acetyl-L-serine + Thiosulfate <=> S-Sulfo-L-cysteine + Acetate (R03132, EC 2.5.1.144). Catalysed by S-sulfo-L-cysteine synthase (O-acetyl-L-serine-dependent): cysM (GN234_25705).
  L-Histidinol => L-Histidine. L-Histidinol + 2 NAD+ + H2O <=> L-Histidine + 2 NADH + 2 H+ (R01158, EC 1.1.1.23). Catalysed by histidinol dehydrogenase: hisD.

Modules complete in this genome
  Serine biosynthesis, glycerate-3P => serine (M00020)
  Cysteine biosynthesis, serine => cysteine (M00021)
  Shikimate pathway, phosphoenolpyruvate + erythrose-4P => chorismate (M00022)
  Tryptophan biosynthesis, chorismate => tryptophan (M00023)
  Phenylalanine biosynthesis, chorismate => phenylpyruvate => phenylalanine (M00024)
  Histidine biosynthesis, PRPP => histidine (M00026)
  Ornithine biosynthesis, glutamate => ornithine (M00028)
  Tyrosine biosynthesis, chorismate => arogenate => tyrosine (M00040)
  Citrate cycle, first carbon oxidation, oxaloacetate => 2-oxoglutarate (M00010)
  Glycolysis, core module involving three-carbon compounds (M00002)
  PRPP biosynthesis, ribose-5P => PRPP (M00005)
  Pentose phosphate pathway, non-oxidative phase, fructose-6P => ribose-5P (M00007)
  Proline biosynthesis, glutamate => proline (M00015)
  Lysine biosynthesis, succinyl-DAP pathway, aspartate => lysine (M00016)
  Methionine biosynthesis, aspartate => homoserine => methionine (M00017)
  Threonine biosynthesis, aspartate => homoserine => threonine (M00018)
  Leucine biosynthesis, 2-oxoisovalerate => 2-oxoisocaproate (M00432)
  Arginine biosynthesis, ornithine => arginine (M00844)
